One subsystem of Generic genome-scale metabolic model of Homo sapiens (QuantitativeBiology/ai-hackathon-humangem), a genome-scale metabolic model of Homo sapiens: 48 reactions and 11 genes (part 2 of 2).

reaction | equation | compartment | EC | gene rule | PMID
1-acylglycerol-3P-LD-PS pool (liver tissue) formation | 0.0005 1-acylglycerol-3P-10,13,16,19-doco + 0.0005 1-acylglycerol-3P-10,13,16-docosa + 0.0005 1-acylglycerol-3P-10-heptade + 0.0005 1-acylglycerol-3P-11,14,17-eico + 0.0005 1-acylglycerol-3P-11,14-eicosa + 0.0005 1-acylglycerol-3P-11-docose + 0.0005 1-acylglycerol-3P-11-eico + 0.0005 1-acylglycerol-3P-12,15,18,21-tetra + 0.0005 1-acylglycerol-3P-13,16,19-doco + 0.0005 1-acylglycerol-3P-13,16-docosa + 0.0005 1-acylglycerol-3P-13-docose + 0.0005 1-acylglycerol-3P-13-eicose + 0.0005 1-acylglycerol-3P-13-octade + 0.0005 1-acylglycerol-3P-15-tetra + 0.0931 1-acylglycerol-3P-4,7,10,13,16,19-doco + 0.0055 1-acylglycerol-3P-4,7,10,13,16-docosa + 0.0286 1-acylglycerol-3P-5,8,11,14,17-eico + 0.0005 1-acylglycerol-3P-5,8,11-eico + 0.0005 1-acylglycerol-3P-5-tetrade + 0.0005 1-acylglycerol-3P-6,9,12,15,18,21-tetra + 0.0005 1-acylglycerol-3P-6,9,12,15,18-tetraco + 0.0025 1-acylglycerol-3P-6,9,12,15-octa + 0.0005 1-acylglycerol-3P-6,9-octa + 0.0329 1-acylglycerol-3P-7,10,13,16,19-docosa + 0.0043 1-acylglycerol-3P-7,10,13,16-docosa + 0.0058 1-acylglycerol-3P-7-hexade + 0.0005 1-acylglycerol-3P-7-octade + 0.0005 1-acylglycerol-3P-7-tetrade + 0.0174 1-acylglycerol-3P-8,11,14,17-eico + 0.0005 1-acylglycerol-3P-8,11-eico + 0.0005 1-acylglycerol-3P-9,12,15,18,21-tetra + 0.0005 1-acylglycerol-3P-9,12,15,18-tetraco + 0.0005 1-acylglycerol-3P-9-eicose + 0.0005 1-acylglycerol-3P-9-heptade + 0.0005 1-acylglycerol-3P-9-octade + 0.0005 1-acylglycerol-3P-9-tetrade + 0.2005 1-acylglycerol-3P-arach + 0.0131 1-acylglycerol-3P-cis-vac + 0.0089 1-acylglycerol-3P-dihomo-gamma + 0.0005 1-acylglycerol-3P-docosa + 0.0005 1-acylglycerol-3P-eico + 0.0011 1-acylglycerol-3P-gamma-lin + 0.0005 1-acylglycerol-3P-heneico + 0.0005 1-acylglycerol-3P-heptade + 0.0005 1-acylglycerol-3P-hexacosa + 0.0005 1-acylglycerol-3P-hexecose + 0.0005 1-acylglycerol-3P-laur + 0.0177 1-acylglycerol-3P-lin + 0.0035 1-acylglycerol-3P-linolen + 0.0055 1-acylglycerol-3P-myrist + 0.0005 1-acylglycerol-3P-nanode + 0.0323 1-acylglycerol-3P-ol + 0.0337 1-acylglycerol-3P-palm + 0.0005 1-acylglycerol-3P-palmn + 0.0005 1-acylglycerol-3P-pentade + 0.4731 1-acylglycerol-3P-stea + 0.0005 1-acylglycerol-3P-tetraco + 0.0005 1-acylglycerol-3P-trico + 0.0005 1-acylglycerol-3P-tridec -> 1-acylglycerol-3P-LD-PS pool (liver tissue) | cytosol | - | - | 16137926
1-acylglycerol-3P-LD-PI pool (liver tissue) formation | 0.0005 1-acylglycerol-3P-10,13,16,19-doco + 0.0005 1-acylglycerol-3P-10,13,16-docosa + 0.0005 1-acylglycerol-3P-10-heptade + 0.0005 1-acylglycerol-3P-11,14,17-eico + 0.0005 1-acylglycerol-3P-11,14-eicosa + 0.0005 1-acylglycerol-3P-11-docose + 0.0005 1-acylglycerol-3P-11-eico + 0.0005 1-acylglycerol-3P-12,15,18,21-tetra + 0.0005 1-acylglycerol-3P-13,16,19-doco + 0.0005 1-acylglycerol-3P-13,16-docosa + 0.0005 1-acylglycerol-3P-13-docose + 0.0005 1-acylglycerol-3P-13-eicose + 0.0005 1-acylglycerol-3P-13-octade + 0.0005 1-acylglycerol-3P-15-tetra + 0.0269 1-acylglycerol-3P-4,7,10,13,16,19-doco + 0.0124 1-acylglycerol-3P-4,7,10,13,16-docosa + 0.0043 1-acylglycerol-3P-5,8,11,14,17-eico + 0.0005 1-acylglycerol-3P-5,8,11-eico + 0.0005 1-acylglycerol-3P-5-tetrade + 0.0005 1-acylglycerol-3P-6,9,12,15,18,21-tetra + 0.0005 1-acylglycerol-3P-6,9,12,15,18-tetraco + 0.0027 1-acylglycerol-3P-6,9,12,15-octa + 0.0005 1-acylglycerol-3P-6,9-octa + 0.0101 1-acylglycerol-3P-7,10,13,16,19-docosa + 0.0031 1-acylglycerol-3P-7,10,13,16-docosa + 0.0053 1-acylglycerol-3P-7-hexade + 0.0005 1-acylglycerol-3P-7-octade + 0.0005 1-acylglycerol-3P-7-tetrade + 0.0179 1-acylglycerol-3P-8,11,14,17-eico + 0.0005 1-acylglycerol-3P-8,11-eico + 0.0005 1-acylglycerol-3P-9,12,15,18,21-tetra + 0.0005 1-acylglycerol-3P-9,12,15,18-tetraco + 0.0005 1-acylglycerol-3P-9-eicose + 0.0005 1-acylglycerol-3P-9-heptade + 0.0005 1-acylglycerol-3P-9-octade + 0.0005 1-acylglycerol-3P-9-tetrade + 0.2118 1-acylglycerol-3P-arach + 0.0266 1-acylglycerol-3P-cis-vac + 0.0228 1-acylglycerol-3P-dihomo-gamma + 0.0005 1-acylglycerol-3P-docosa + 0.0005 1-acylglycerol-3P-eico + 0.0012 1-acylglycerol-3P-gamma-lin + 0.0005 1-acylglycerol-3P-heneico + 0.0005 1-acylglycerol-3P-heptade + 0.0005 1-acylglycerol-3P-hexacosa + 0.0005 1-acylglycerol-3P-hexecose + 0.0005 1-acylglycerol-3P-laur + 0.0678 1-acylglycerol-3P-lin + 0.0019 1-acylglycerol-3P-linolen + 0.0056 1-acylglycerol-3P-myrist + 0.0005 1-acylglycerol-3P-nanode + 0.136 1-acylglycerol-3P-ol + 0.0678 1-acylglycerol-3P-palm + 0.0005 1-acylglycerol-3P-palmn + 0.0005 1-acylglycerol-3P-pentade + 0.3553 1-acylglycerol-3P-stea + 0.0005 1-acylglycerol-3P-tetraco + 0.0005 1-acylglycerol-3P-trico + 0.0005 1-acylglycerol-3P-tridec -> 1-acylglycerol-3P-LD-PI pool (liver tissue) | cytosol | - | - | 16137927
1-acylglycerol-3P-LD-SM pool (liver tissue) formation | 0.002 1-acylglycerol-3P-10,13,16,19-doco + 0.002 1-acylglycerol-3P-10,13,16-docosa + 0.002 1-acylglycerol-3P-10-heptade + 0.002 1-acylglycerol-3P-11,14,17-eico + 0.002 1-acylglycerol-3P-11,14-eicosa + 0.002 1-acylglycerol-3P-11-docose + 0.002 1-acylglycerol-3P-11-eico + 0.002 1-acylglycerol-3P-12,15,18,21-tetra + 0.002 1-acylglycerol-3P-13,16,19-doco + 0.002 1-acylglycerol-3P-13,16-docosa + 0.002 1-acylglycerol-3P-13-docose + 0.002 1-acylglycerol-3P-13-eicose + 0.002 1-acylglycerol-3P-13-octade + 0.002 1-acylglycerol-3P-15-tetra + 0.003 1-acylglycerol-3P-4,7,10,13,16,19-doco + 0.002 1-acylglycerol-3P-4,7,10,13,16-docosa + 0.0068 1-acylglycerol-3P-5,8,11,14,17-eico + 0.002 1-acylglycerol-3P-5,8,11-eico + 0.002 1-acylglycerol-3P-5-tetrade + 0.002 1-acylglycerol-3P-6,9,12,15,18,21-tetra + 0.002 1-acylglycerol-3P-6,9,12,15,18-tetraco + 0.002 1-acylglycerol-3P-6,9,12,15-octa + 0.002 1-acylglycerol-3P-6,9-octa + 0.002 1-acylglycerol-3P-7,10,13,16,19-docosa + 0.002 1-acylglycerol-3P-7,10,13,16-docosa + 0.0358 1-acylglycerol-3P-7-hexade + 0.002 1-acylglycerol-3P-7-octade + 0.002 1-acylglycerol-3P-7-tetrade + 0.002 1-acylglycerol-3P-8,11,14,17-eico + 0.002 1-acylglycerol-3P-8,11-eico + 0.002 1-acylglycerol-3P-9,12,15,18,21-tetra + 0.002 1-acylglycerol-3P-9,12,15,18-tetraco + 0.002 1-acylglycerol-3P-9-eicose + 0.002 1-acylglycerol-3P-9-heptade + 0.002 1-acylglycerol-3P-9-octade + 0.002 1-acylglycerol-3P-9-tetrade + 0.0136 1-acylglycerol-3P-arach + 0.0453 1-acylglycerol-3P-cis-vac + 0.002 1-acylglycerol-3P-dihomo-gamma + 0.002 1-acylglycerol-3P-docosa + 0.002 1-acylglycerol-3P-eico + 0.002 1-acylglycerol-3P-gamma-lin + 0.002 1-acylglycerol-3P-heneico + 0.002 1-acylglycerol-3P-heptade + 0.002 1-acylglycerol-3P-hexacosa + 0.002 1-acylglycerol-3P-hexecose + 0.002 1-acylglycerol-3P-laur + 0.025 1-acylglycerol-3P-lin + 0.0075 1-acylglycerol-3P-linolen + 0.011 1-acylglycerol-3P-myrist + 0.002 1-acylglycerol-3P-nanode + 0.061 1-acylglycerol-3P-ol + 0.557 1-acylglycerol-3P-palm + 0.002 1-acylglycerol-3P-palmn + 0.002 1-acylglycerol-3P-pentade + 0.138 1-acylglycerol-3P-stea + 0.002 1-acylglycerol-3P-tetraco + 0.002 1-acylglycerol-3P-trico + 0.002 1-acylglycerol-3P-tridec -> 1-acylglycerol-3P-LD-SM pool (liver tissue) | cytosol | - | - | 16137928
1-acylglycerol-3P-bile-PC pool formation | 0.0001 1-acylglycerol-3P-10,13,16,19-doco + 0.0001 1-acylglycerol-3P-10,13,16-docosa + 0.0001 1-acylglycerol-3P-10-heptade + 0.0001 1-acylglycerol-3P-11,14,17-eico + 0.0001 1-acylglycerol-3P-11,14-eicosa + 0.0001 1-acylglycerol-3P-11-docose + 0.0001 1-acylglycerol-3P-11-eico + 0.0001 1-acylglycerol-3P-12,15,18,21-tetra + 0.0001 1-acylglycerol-3P-13,16,19-doco + 0.0001 1-acylglycerol-3P-13,16-docosa + 0.0001 1-acylglycerol-3P-13-docose + 0.0001 1-acylglycerol-3P-13-eicose + 0.0001 1-acylglycerol-3P-13-octade + 0.0001 1-acylglycerol-3P-15-tetra + 0.0081 1-acylglycerol-3P-4,7,10,13,16,19-doco + 0.0016 1-acylglycerol-3P-4,7,10,13,16-docosa + 0.0003 1-acylglycerol-3P-5,8,11,14,17-eico + 0.0001 1-acylglycerol-3P-5,8,11-eico + 0.0001 1-acylglycerol-3P-5-tetrade + 0.0001 1-acylglycerol-3P-6,9,12,15,18,21-tetra + 0.0001 1-acylglycerol-3P-6,9,12,15,18-tetraco + 0.0025 1-acylglycerol-3P-6,9,12,15-octa + 0.0001 1-acylglycerol-3P-6,9-octa + 0.0018 1-acylglycerol-3P-7,10,13,16,19-docosa + 0.0032 1-acylglycerol-3P-7,10,13,16-docosa + 0.0229 1-acylglycerol-3P-7-hexade + 0.0001 1-acylglycerol-3P-7-octade + 0.0001 1-acylglycerol-3P-7-tetrade + 0.0001 1-acylglycerol-3P-8,11,14,17-eico + 0.0001 1-acylglycerol-3P-8,11-eico + 0.0001 1-acylglycerol-3P-9,12,15,18,21-tetra + 0.0001 1-acylglycerol-3P-9,12,15,18-tetraco + 0.0001 1-acylglycerol-3P-9-eicose + 0.0001 1-acylglycerol-3P-9-heptade + 0.0001 1-acylglycerol-3P-9-octade + 0.0001 1-acylglycerol-3P-9-tetrade + 0.0521 1-acylglycerol-3P-arach + 0.0217 1-acylglycerol-3P-cis-vac + 0.0023 1-acylglycerol-3P-dihomo-gamma + 0.0001 1-acylglycerol-3P-docosa + 0.0001 1-acylglycerol-3P-eico + 0.003 1-acylglycerol-3P-gamma-lin + 0.0001 1-acylglycerol-3P-heneico + 0.0001 1-acylglycerol-3P-heptade + 0.0001 1-acylglycerol-3P-hexacosa + 0.0001 1-acylglycerol-3P-hexecose + 0.0001 1-acylglycerol-3P-laur + 0.281 1-acylglycerol-3P-lin + 0.0119 1-acylglycerol-3P-linolen + 0.0024 1-acylglycerol-3P-myrist + 0.0001 1-acylglycerol-3P-nanode + 0.4226 1-acylglycerol-3P-ol + 0.12 1-acylglycerol-3P-palm + 0.0001 1-acylglycerol-3P-palmn + 0.0001 1-acylglycerol-3P-pentade + 0.0384 1-acylglycerol-3P-stea + 0.0001 1-acylglycerol-3P-tetraco + 0.0001 1-acylglycerol-3P-trico + 0.0001 1-acylglycerol-3P-tridec -> 1-acylglycerol-3P-bile-PC pool | cytosol | - | - | 3111757
acyl-CoA pool formation and breakdown | acyl-CoA pool <-> 0.0004 (10Z)-heptadecenoyl-CoA + 0.0004 (11Z)-docosenoyl-CoA + 0.0004 (11Z)-eicosenoyl-CoA + 0.0004 (11Z,14Z)-eicosadienoyl-CoA + 0.0004 (11Z,14Z,17Z)-eicosatrienoyl-CoA + 0.0004 (13Z)-docosenoyl-CoA + 0.0004 (13Z)-eicosenoyl-CoA + 0.0004 (13Z)-octadecenoyl-CoA + 0.0004 (13Z,16Z)-docosadienoyl-CoA + 0.0004 (15Z)-tetracosenoyl-CoA + 0.0038 (4Z,7Z,10Z,13Z,16Z)-docosapentaenoyl-CoA + 0.0278 (4Z,7Z,10Z,13Z,16Z,19Z)-docosahexaenoyl-CoA + 0.0004 (5Z,8Z,11Z)-eicosatrienoyl-CoA + 0.0116 (5Z,8Z,11Z,14Z,17Z)-eicosapentaenoyl-CoA + 0.0004 (6Z,9Z)-octadecadienoyl-CoA + 0.0025 (6Z,9Z,12Z,15Z)-octadecatetraenoyl-CoA + 0.0004 (6Z,9Z,12Z,15Z,18Z)-tetracosapentaenoyl-CoA + 0.0004 (6Z,9Z,12Z,15Z,18Z,21Z)-tetracosahexaenoyl-CoA + 0.0004 (7Z)-octadecenoyl-CoA + 0.0004 (7Z)-tetradecenoyl-CoA + 0.0014 (7Z,10Z,13Z,16Z)-docosatetraenoyl-CoA + 0.0059 (7Z,10Z,13Z,16Z,19Z)-docosapentaenoyl-CoA + 0.0004 (8Z,11Z)-eicosadienoyl-CoA + 0.0115 (8Z,11Z,14Z,17Z)-eicosatetraenoyl-CoA + 0.0004 (9E)-octadecenoyl-CoA + 0.0004 (9E)-tetradecenoyl-CoA + 0.0004 (9Z,12Z,15Z,18Z)-tetracosatetraenoyl-CoA + 0.0004 (9Z,12Z,15Z,18Z,21Z)-tetracosapentaenoyl-CoA + 0.0004 10,13,16,19-docosatetraenoyl-CoA + 0.0004 10,13,16-docosatrienoyl-CoA + 0.0004 12,15,18,21-tetracosatetraenoyl-CoA + 0.0004 13,16,19-docosatrienoyl-CoA + 0.0004 5-tetradecenoyl-CoA + 0.0004 7-hexadecenoyl-CoA + 0.0004 9-eicosenoyl-CoA + 0.0004 9-heptadecenoyl-CoA + 0.1083 arachidonoyl-CoA + 0.025 cis-vaccenoyl-CoA + 0.0215 dihomo-gamma-linolenoyl-CoA + 0.0004 docosanoyl-CoA + 0.0004 eicosanoyl-CoA + 0.0029 gamma-linolenoyl-CoA + 0.0004 heneicosanoyl-CoA + 0.0004 heptadecanoyl-CoA + 0.0004 hexacosanoyl-CoA + 0.0004 hexacosenoyl-CoA + 0.0004 lauroyl-CoA + 0.0084 linolenoyl-CoA + 0.1915 linoleoyl-CoA + 0.0133 myristoyl-CoA + 0.0004 nonadecanoyl-CoA + 0.1545 oleoyl-CoA + 0.0219 palmitoleoyl-CoA + 0.222 palmitoyl-CoA + 0.0004 pentadecanoyl-CoA + 0.1498 stearoyl-CoA + 0.0004 tetracosanoyl-CoA + 0.0004 tricosanoyl-CoA + 0.0004 tridecanoyl-CoA | cytosol | - | - | -
acyl-CoA-CL pool (liver tissue) formation | 0.0001 (10Z)-heptadecenoyl-CoA + 0.0001 (11Z)-docosenoyl-CoA + 0.0001 (11Z)-eicosenoyl-CoA + 0.0001 (11Z,14Z)-eicosadienoyl-CoA + 0.0001 (11Z,14Z,17Z)-eicosatrienoyl-CoA + 0.0001 (13Z)-docosenoyl-CoA + 0.0001 (13Z)-eicosenoyl-CoA + 0.0001 (13Z)-octadecenoyl-CoA + 0.0001 (13Z,16Z)-docosadienoyl-CoA + 0.0001 (15Z)-tetracosenoyl-CoA + 0.0008 (4Z,7Z,10Z,13Z,16Z)-docosapentaenoyl-CoA + 0.0268 (4Z,7Z,10Z,13Z,16Z,19Z)-docosahexaenoyl-CoA + 0.0001 (5Z,8Z,11Z)-eicosatrienoyl-CoA + 0.0068 (5Z,8Z,11Z,14Z,17Z)-eicosapentaenoyl-CoA + 0.0001 (6Z,9Z)-octadecadienoyl-CoA + 0.0024 (6Z,9Z,12Z,15Z)-octadecatetraenoyl-CoA + 0.0001 (6Z,9Z,12Z,15Z,18Z)-tetracosapentaenoyl-CoA + 0.0001 (6Z,9Z,12Z,15Z,18Z,21Z)-tetracosahexaenoyl-CoA + 0.0001 (7Z)-octadecenoyl-CoA + 0.0001 (7Z)-tetradecenoyl-CoA + 0.0008 (7Z,10Z,13Z,16Z)-docosatetraenoyl-CoA + 0.0053 (7Z,10Z,13Z,16Z,19Z)-docosapentaenoyl-CoA + 0.0001 (8Z,11Z)-eicosadienoyl-CoA + 0.0001 (8Z,11Z,14Z,17Z)-eicosatetraenoyl-CoA + 0.0001 (9E)-octadecenoyl-CoA + 0.0001 (9E)-tetradecenoyl-CoA + 0.0001 (9Z,12Z,15Z,18Z)-tetracosatetraenoyl-CoA + 0.0001 (9Z,12Z,15Z,18Z,21Z)-tetracosapentaenoyl-CoA + 0.0001 10,13,16,19-docosatetraenoyl-CoA + 0.0001 10,13,16-docosatrienoyl-CoA + 0.0001 12,15,18,21-tetracosatetraenoyl-CoA + 0.0001 13,16,19-docosatrienoyl-CoA + 0.0001 5-tetradecenoyl-CoA + 0.0288 7-hexadecenoyl-CoA + 0.0001 9-eicosenoyl-CoA + 0.0001 9-heptadecenoyl-CoA + 0.0544 arachidonoyl-CoA + 0.0241 cis-vaccenoyl-CoA + 0.0091 dihomo-gamma-linolenoyl-CoA + 0.0001 docosanoyl-CoA + 0.0001 eicosanoyl-CoA + 0.0048 gamma-linolenoyl-CoA + 0.0001 heneicosanoyl-CoA + 0.0001 heptadecanoyl-CoA + 0.0001 hexacosanoyl-CoA + 0.0001 hexacosenoyl-CoA + 0.0001 lauroyl-CoA + 0.0031 linolenoyl-CoA + 0.16 linoleoyl-CoA + 0.0174 myristoyl-CoA + 0.0001 nonadecanoyl-CoA + 0.2632 oleoyl-CoA + 0.0001 palmitoleoyl-CoA + 0.27 palmitoyl-CoA + 0.0001 pentadecanoyl-CoA + 0.118 stearoyl-CoA + 0.0001 tetracosanoyl-CoA + 0.0001 tricosanoyl-CoA + 0.0001 tridecanoyl-CoA -> acyl-CoA-CL pool (liver tissue) | cytosol | - | - | 1550861
acyl-CoA-LD-TG2 pool (liver tissue) formation | 0.0001 (10Z)-heptadecenoyl-CoA + 0.0001 (11Z)-docosenoyl-CoA + 0.0001 (11Z)-eicosenoyl-CoA + 0.0001 (11Z,14Z)-eicosadienoyl-CoA + 0.0001 (11Z,14Z,17Z)-eicosatrienoyl-CoA + 0.0001 (13Z)-docosenoyl-CoA + 0.0001 (13Z)-eicosenoyl-CoA + 0.0001 (13Z)-octadecenoyl-CoA + 0.0001 (13Z,16Z)-docosadienoyl-CoA + 0.0001 (15Z)-tetracosenoyl-CoA + 0.0016 (4Z,7Z,10Z,13Z,16Z)-docosapentaenoyl-CoA + 0.0081 (4Z,7Z,10Z,13Z,16Z,19Z)-docosahexaenoyl-CoA + 0.0001 (5Z,8Z,11Z)-eicosatrienoyl-CoA + 0.0003 (5Z,8Z,11Z,14Z,17Z)-eicosapentaenoyl-CoA + 0.0001 (6Z,9Z)-octadecadienoyl-CoA + 0.0025 (6Z,9Z,12Z,15Z)-octadecatetraenoyl-CoA + 0.0001 (6Z,9Z,12Z,15Z,18Z)-tetracosapentaenoyl-CoA + 0.0001 (6Z,9Z,12Z,15Z,18Z,21Z)-tetracosahexaenoyl-CoA + 0.0001 (7Z)-octadecenoyl-CoA + 0.0001 (7Z)-tetradecenoyl-CoA + 0.0032 (7Z,10Z,13Z,16Z)-docosatetraenoyl-CoA + 0.0018 (7Z,10Z,13Z,16Z,19Z)-docosapentaenoyl-CoA + 0.0001 (8Z,11Z)-eicosadienoyl-CoA + 0.0001 (8Z,11Z,14Z,17Z)-eicosatetraenoyl-CoA + 0.0001 (9E)-octadecenoyl-CoA + 0.0001 (9E)-tetradecenoyl-CoA + 0.0001 (9Z,12Z,15Z,18Z)-tetracosatetraenoyl-CoA + 0.0001 (9Z,12Z,15Z,18Z,21Z)-tetracosapentaenoyl-CoA + 0.0001 10,13,16,19-docosatetraenoyl-CoA + 0.0001 10,13,16-docosatrienoyl-CoA + 0.0001 12,15,18,21-tetracosatetraenoyl-CoA + 0.0001 13,16,19-docosatrienoyl-CoA + 0.0001 5-tetradecenoyl-CoA + 0.0229 7-hexadecenoyl-CoA + 0.0001 9-eicosenoyl-CoA + 0.0001 9-heptadecenoyl-CoA + 0.0521 arachidonoyl-CoA + 0.0217 cis-vaccenoyl-CoA + 0.0023 dihomo-gamma-linolenoyl-CoA + 0.0001 docosanoyl-CoA + 0.0001 eicosanoyl-CoA + 0.003 gamma-linolenoyl-CoA + 0.0001 heneicosanoyl-CoA + 0.0001 heptadecanoyl-CoA + 0.0001 hexacosanoyl-CoA + 0.0001 hexacosenoyl-CoA + 0.0001 lauroyl-CoA + 0.0119 linolenoyl-CoA + 0.281 linoleoyl-CoA + 0.0024 myristoyl-CoA + 0.0001 nonadecanoyl-CoA + 0.4226 oleoyl-CoA + 0.0001 palmitoleoyl-CoA + 0.12 palmitoyl-CoA + 0.0001 pentadecanoyl-CoA + 0.0384 stearoyl-CoA + 0.0001 tetracosanoyl-CoA + 0.0001 tricosanoyl-CoA + 0.0001 tridecanoyl-CoA -> acyl-CoA-LD-TG2 pool (liver tissue) | cytosol | - | - | 16137923
acyl-CoA-LD-TG3 pool (liver tissue) formation | 0.0001 (10Z)-heptadecenoyl-CoA + 0.0001 (11Z)-docosenoyl-CoA + 0.0001 (11Z)-eicosenoyl-CoA + 0.0001 (11Z,14Z)-eicosadienoyl-CoA + 0.0001 (11Z,14Z,17Z)-eicosatrienoyl-CoA + 0.0001 (13Z)-docosenoyl-CoA + 0.0001 (13Z)-eicosenoyl-CoA + 0.0001 (13Z)-octadecenoyl-CoA + 0.0001 (13Z,16Z)-docosadienoyl-CoA + 0.0001 (15Z)-tetracosenoyl-CoA + 0.0011 (4Z,7Z,10Z,13Z,16Z)-docosapentaenoyl-CoA + 0.0221 (4Z,7Z,10Z,13Z,16Z,19Z)-docosahexaenoyl-CoA + 0.0001 (5Z,8Z,11Z)-eicosatrienoyl-CoA + 0.0035 (5Z,8Z,11Z,14Z,17Z)-eicosapentaenoyl-CoA + 0.0001 (6Z,9Z)-octadecadienoyl-CoA + 0.0026 (6Z,9Z,12Z,15Z)-octadecatetraenoyl-CoA + 0.0001 (6Z,9Z,12Z,15Z,18Z)-tetracosapentaenoyl-CoA + 0.0001 (6Z,9Z,12Z,15Z,18Z,21Z)-tetracosahexaenoyl-CoA + 0.0001 (7Z)-octadecenoyl-CoA + 0.0001 (7Z)-tetradecenoyl-CoA + 0.0022 (7Z,10Z,13Z,16Z)-docosatetraenoyl-CoA + 0.0038 (7Z,10Z,13Z,16Z,19Z)-docosapentaenoyl-CoA + 0.0001 (8Z,11Z)-eicosadienoyl-CoA + 0.0001 (8Z,11Z,14Z,17Z)-eicosatetraenoyl-CoA + 0.0001 (9E)-octadecenoyl-CoA + 0.0001 (9E)-tetradecenoyl-CoA + 0.0001 (9Z,12Z,15Z,18Z)-tetracosatetraenoyl-CoA + 0.0001 (9Z,12Z,15Z,18Z,21Z)-tetracosapentaenoyl-CoA + 0.0001 10,13,16,19-docosatetraenoyl-CoA + 0.0001 10,13,16-docosatrienoyl-CoA + 0.0001 12,15,18,21-tetracosatetraenoyl-CoA + 0.0001 13,16,19-docosatrienoyl-CoA + 0.0001 5-tetradecenoyl-CoA + 0.014 7-hexadecenoyl-CoA + 0.0001 9-eicosenoyl-CoA + 0.0001 9-heptadecenoyl-CoA + 0.0264 arachidonoyl-CoA + 0.0194 cis-vaccenoyl-CoA + 0.0141 dihomo-gamma-linolenoyl-CoA + 0.0001 docosanoyl-CoA + 0.0001 eicosanoyl-CoA + 0.0081 gamma-linolenoyl-CoA + 0.0001 heneicosanoyl-CoA + 0.0001 heptadecanoyl-CoA + 0.0001 hexacosanoyl-CoA + 0.0001 hexacosenoyl-CoA + 0.0001 lauroyl-CoA + 0.0023 linolenoyl-CoA + 0.278 linoleoyl-CoA + 0.003 myristoyl-CoA + 0.0001 nonadecanoyl-CoA + 0.4519 oleoyl-CoA + 0.0001 palmitoleoyl-CoA + 0.0849 palmitoyl-CoA + 0.0001 pentadecanoyl-CoA + 0.0584 stearoyl-CoA + 0.0001 tetracosanoyl-CoA + 0.0001 tricosanoyl-CoA + 0.0001 tridecanoyl-CoA -> acyl-CoA-LD-TG3 pool (liver tissue) | cytosol | - | - | 16137924
acyl-CoA-LD-PC pool (liver tissue) formation | 0.0005 (10Z)-heptadecenoyl-CoA + 0.0005 (11Z)-docosenoyl-CoA + 0.0005 (11Z)-eicosenoyl-CoA + 0.0005 (11Z,14Z)-eicosadienoyl-CoA + 0.0005 (11Z,14Z,17Z)-eicosatrienoyl-CoA + 0.0005 (13Z)-docosenoyl-CoA + 0.0005 (13Z)-eicosenoyl-CoA + 0.0005 (13Z)-octadecenoyl-CoA + 0.0005 (13Z,16Z)-docosadienoyl-CoA + 0.0005 (15Z)-tetracosenoyl-CoA + 0.0039 (4Z,7Z,10Z,13Z,16Z)-docosapentaenoyl-CoA + 0.0252 (4Z,7Z,10Z,13Z,16Z,19Z)-docosahexaenoyl-CoA + 0.0005 (5Z,8Z,11Z)-eicosatrienoyl-CoA + 0.0109 (5Z,8Z,11Z,14Z,17Z)-eicosapentaenoyl-CoA + 0.0005 (6Z,9Z)-octadecadienoyl-CoA + 0.0026 (6Z,9Z,12Z,15Z)-octadecatetraenoyl-CoA + 0.0005 (6Z,9Z,12Z,15Z,18Z)-tetracosapentaenoyl-CoA + 0.0005 (6Z,9Z,12Z,15Z,18Z,21Z)-tetracosahexaenoyl-CoA + 0.0005 (7Z)-octadecenoyl-CoA + 0.0005 (7Z)-tetradecenoyl-CoA + 0.0011 (7Z,10Z,13Z,16Z)-docosatetraenoyl-CoA + 0.0056 (7Z,10Z,13Z,16Z,19Z)-docosapentaenoyl-CoA + 0.0005 (8Z,11Z)-eicosadienoyl-CoA + 0.0178 (8Z,11Z,14Z,17Z)-eicosatetraenoyl-CoA + 0.0005 (9E)-octadecenoyl-CoA + 0.0005 (9E)-tetradecenoyl-CoA + 0.0005 (9Z,12Z,15Z,18Z)-tetracosatetraenoyl-CoA + 0.0005 (9Z,12Z,15Z,18Z,21Z)-tetracosapentaenoyl-CoA + 0.0005 10,13,16,19-docosatetraenoyl-CoA + 0.0005 10,13,16-docosatrienoyl-CoA + 0.0005 12,15,18,21-tetracosatetraenoyl-CoA + 0.0005 13,16,19-docosatrienoyl-CoA + 0.0005 5-tetradecenoyl-CoA + 0.0105 7-hexadecenoyl-CoA + 0.0005 9-eicosenoyl-CoA + 0.0005 9-heptadecenoyl-CoA + 0.0709 arachidonoyl-CoA + 0.0271 cis-vaccenoyl-CoA + 0.0228 dihomo-gamma-linolenoyl-CoA + 0.0005 docosanoyl-CoA + 0.0005 eicosanoyl-CoA + 0.0036 gamma-linolenoyl-CoA + 0.0005 heneicosanoyl-CoA + 0.0005 heptadecanoyl-CoA + 0.0005 hexacosanoyl-CoA + 0.0005 hexacosenoyl-CoA + 0.0005 lauroyl-CoA + 0.0047 linolenoyl-CoA + 0.2479 linoleoyl-CoA + 0.0054 myristoyl-CoA + 0.0005 nonadecanoyl-CoA + 0.1143 oleoyl-CoA + 0.0005 palmitoleoyl-CoA + 0.2781 palmitoyl-CoA + 0.0005 pentadecanoyl-CoA + 0.1271 stearoyl-CoA + 0.0005 tetracosanoyl-CoA + 0.0005 tricosanoyl-CoA + 0.0005 tridecanoyl-CoA -> acyl-CoA-LD-PC pool (liver tissue) | cytosol | - | - | 16137925
acyl-CoA-LD-PE pool (liver tissue) formation | 0.0005 (10Z)-heptadecenoyl-CoA + 0.0005 (11Z)-docosenoyl-CoA + 0.0005 (11Z)-eicosenoyl-CoA + 0.0005 (11Z,14Z)-eicosadienoyl-CoA + 0.0005 (11Z,14Z,17Z)-eicosatrienoyl-CoA + 0.0005 (13Z)-docosenoyl-CoA + 0.0005 (13Z)-eicosenoyl-CoA + 0.0005 (13Z)-octadecenoyl-CoA + 0.0005 (13Z,16Z)-docosadienoyl-CoA + 0.0005 (15Z)-tetracosenoyl-CoA + 0.0052 (4Z,7Z,10Z,13Z,16Z)-docosapentaenoyl-CoA + 0.0459 (4Z,7Z,10Z,13Z,16Z,19Z)-docosahexaenoyl-CoA + 0.0005 (5Z,8Z,11Z)-eicosatrienoyl-CoA + 0.0221 (5Z,8Z,11Z,14Z,17Z)-eicosapentaenoyl-CoA + 0.0005 (6Z,9Z)-octadecadienoyl-CoA + 0.0025 (6Z,9Z,12Z,15Z)-octadecatetraenoyl-CoA + 0.0005 (6Z,9Z,12Z,15Z,18Z)-tetracosapentaenoyl-CoA + 0.0005 (6Z,9Z,12Z,15Z,18Z,21Z)-tetracosahexaenoyl-CoA + 0.0005 (7Z)-octadecenoyl-CoA + 0.0005 (7Z)-tetradecenoyl-CoA + 0.0007 (7Z,10Z,13Z,16Z)-docosatetraenoyl-CoA + 0.0067 (7Z,10Z,13Z,16Z,19Z)-docosapentaenoyl-CoA + 0.0005 (8Z,11Z)-eicosadienoyl-CoA + 0.0163 (8Z,11Z,14Z,17Z)-eicosatetraenoyl-CoA + 0.0005 (9E)-octadecenoyl-CoA + 0.0005 (9E)-tetradecenoyl-CoA + 0.0005 (9Z,12Z,15Z,18Z)-tetracosatetraenoyl-CoA + 0.0005 (9Z,12Z,15Z,18Z,21Z)-tetracosapentaenoyl-CoA + 0.0005 10,13,16,19-docosatetraenoyl-CoA + 0.0005 10,13,16-docosatrienoyl-CoA + 0.0005 12,15,18,21-tetracosatetraenoyl-CoA + 0.0005 13,16,19-docosatrienoyl-CoA + 0.0005 5-tetradecenoyl-CoA + 0.0327 7-hexadecenoyl-CoA + 0.0005 9-eicosenoyl-CoA + 0.0005 9-heptadecenoyl-CoA + 0.2125 arachidonoyl-CoA + 0.0285 cis-vaccenoyl-CoA + 0.0411 dihomo-gamma-linolenoyl-CoA + 0.0005 docosanoyl-CoA + 0.0005 eicosanoyl-CoA + 0.0011 gamma-linolenoyl-CoA + 0.0005 heneicosanoyl-CoA + 0.0005 heptadecanoyl-CoA + 0.0005 hexacosanoyl-CoA + 0.0005 hexacosenoyl-CoA + 0.0005 lauroyl-CoA + 0.0166 linolenoyl-CoA + 0.1312 linoleoyl-CoA + 0.0319 myristoyl-CoA + 0.0005 nonadecanoyl-CoA + 0.0619 oleoyl-CoA + 0.0005 palmitoleoyl-CoA + 0.1243 palmitoyl-CoA + 0.0005 pentadecanoyl-CoA + 0.1983 stearoyl-CoA + 0.0005 tetracosanoyl-CoA + 0.0005 tricosanoyl-CoA + 0.0005 tridecanoyl-CoA -> acyl-CoA-LD-PE pool (liver tissue) | cytosol | - | - | 16137926
acyl-CoA-LD-PS pool (liver tissue) formation | 0.0005 (10Z)-heptadecenoyl-CoA + 0.0005 (11Z)-docosenoyl-CoA + 0.0005 (11Z)-eicosenoyl-CoA + 0.0005 (11Z,14Z)-eicosadienoyl-CoA + 0.0005 (11Z,14Z,17Z)-eicosatrienoyl-CoA + 0.0005 (13Z)-docosenoyl-CoA + 0.0005 (13Z)-eicosenoyl-CoA + 0.0005 (13Z)-octadecenoyl-CoA + 0.0005 (13Z,16Z)-docosadienoyl-CoA + 0.0005 (15Z)-tetracosenoyl-CoA + 0.0055 (4Z,7Z,10Z,13Z,16Z)-docosapentaenoyl-CoA + 0.0931 (4Z,7Z,10Z,13Z,16Z,19Z)-docosahexaenoyl-CoA + 0.0005 (5Z,8Z,11Z)-eicosatrienoyl-CoA + 0.0286 (5Z,8Z,11Z,14Z,17Z)-eicosapentaenoyl-CoA + 0.0005 (6Z,9Z)-octadecadienoyl-CoA + 0.0025 (6Z,9Z,12Z,15Z)-octadecatetraenoyl-CoA + 0.0005 (6Z,9Z,12Z,15Z,18Z)-tetracosapentaenoyl-CoA + 0.0005 (6Z,9Z,12Z,15Z,18Z,21Z)-tetracosahexaenoyl-CoA + 0.0005 (7Z)-octadecenoyl-CoA + 0.0005 (7Z)-tetradecenoyl-CoA + 0.0043 (7Z,10Z,13Z,16Z)-docosatetraenoyl-CoA + 0.0329 (7Z,10Z,13Z,16Z,19Z)-docosapentaenoyl-CoA + 0.0005 (8Z,11Z)-eicosadienoyl-CoA + 0.0174 (8Z,11Z,14Z,17Z)-eicosatetraenoyl-CoA + 0.0005 (9E)-octadecenoyl-CoA + 0.0005 (9E)-tetradecenoyl-CoA + 0.0005 (9Z,12Z,15Z,18Z)-tetracosatetraenoyl-CoA + 0.0005 (9Z,12Z,15Z,18Z,21Z)-tetracosapentaenoyl-CoA + 0.0005 10,13,16,19-docosatetraenoyl-CoA + 0.0005 10,13,16-docosatrienoyl-CoA + 0.0005 12,15,18,21-tetracosatetraenoyl-CoA + 0.0005 13,16,19-docosatrienoyl-CoA + 0.0005 5-tetradecenoyl-CoA + 0.0058 7-hexadecenoyl-CoA + 0.0005 9-eicosenoyl-CoA + 0.0005 9-heptadecenoyl-CoA + 0.2005 arachidonoyl-CoA + 0.0131 cis-vaccenoyl-CoA + 0.0089 dihomo-gamma-linolenoyl-CoA + 0.0005 docosanoyl-CoA + 0.0005 eicosanoyl-CoA + 0.0011 gamma-linolenoyl-CoA + 0.0005 heneicosanoyl-CoA + 0.0005 heptadecanoyl-CoA + 0.0005 hexacosanoyl-CoA + 0.0005 hexacosenoyl-CoA + 0.0005 lauroyl-CoA + 0.0035 linolenoyl-CoA + 0.0177 linoleoyl-CoA + 0.0055 myristoyl-CoA + 0.0005 nonadecanoyl-CoA + 0.0323 oleoyl-CoA + 0.0005 palmitoleoyl-CoA + 0.0337 palmitoyl-CoA + 0.0005 pentadecanoyl-CoA + 0.4731 stearoyl-CoA + 0.0005 tetracosanoyl-CoA + 0.0005 tricosanoyl-CoA + 0.0005 tridecanoyl-CoA -> acyl-CoA-LD-PS pool (liver tissue) | cytosol | - | - | 16137927
acyl-CoA-LD-PI pool (liver tissue) formation | 0.0005 (10Z)-heptadecenoyl-CoA + 0.0005 (11Z)-docosenoyl-CoA + 0.0005 (11Z)-eicosenoyl-CoA + 0.0005 (11Z,14Z)-eicosadienoyl-CoA + 0.0005 (11Z,14Z,17Z)-eicosatrienoyl-CoA + 0.0005 (13Z)-docosenoyl-CoA + 0.0005 (13Z)-eicosenoyl-CoA + 0.0005 (13Z)-octadecenoyl-CoA + 0.0005 (13Z,16Z)-docosadienoyl-CoA + 0.0005 (15Z)-tetracosenoyl-CoA + 0.0124 (4Z,7Z,10Z,13Z,16Z)-docosapentaenoyl-CoA + 0.0269 (4Z,7Z,10Z,13Z,16Z,19Z)-docosahexaenoyl-CoA + 0.0005 (5Z,8Z,11Z)-eicosatrienoyl-CoA + 0.0043 (5Z,8Z,11Z,14Z,17Z)-eicosapentaenoyl-CoA + 0.0005 (6Z,9Z)-octadecadienoyl-CoA + 0.0027 (6Z,9Z,12Z,15Z)-octadecatetraenoyl-CoA + 0.0005 (6Z,9Z,12Z,15Z,18Z)-tetracosapentaenoyl-CoA + 0.0005 (6Z,9Z,12Z,15Z,18Z,21Z)-tetracosahexaenoyl-CoA + 0.0005 (7Z)-octadecenoyl-CoA + 0.0005 (7Z)-tetradecenoyl-CoA + 0.0031 (7Z,10Z,13Z,16Z)-docosatetraenoyl-CoA + 0.0101 (7Z,10Z,13Z,16Z,19Z)-docosapentaenoyl-CoA + 0.0005 (8Z,11Z)-eicosadienoyl-CoA + 0.0179 (8Z,11Z,14Z,17Z)-eicosatetraenoyl-CoA + 0.0005 (9E)-octadecenoyl-CoA + 0.0005 (9E)-tetradecenoyl-CoA + 0.0005 (9Z,12Z,15Z,18Z)-tetracosatetraenoyl-CoA + 0.0005 (9Z,12Z,15Z,18Z,21Z)-tetracosapentaenoyl-CoA + 0.0005 10,13,16,19-docosatetraenoyl-CoA + 0.0005 10,13,16-docosatrienoyl-CoA + 0.0005 12,15,18,21-tetracosatetraenoyl-CoA + 0.0005 13,16,19-docosatrienoyl-CoA + 0.0005 5-tetradecenoyl-CoA + 0.0053 7-hexadecenoyl-CoA + 0.0005 9-eicosenoyl-CoA + 0.0005 9-heptadecenoyl-CoA + 0.2118 arachidonoyl-CoA + 0.0266 cis-vaccenoyl-CoA + 0.0228 dihomo-gamma-linolenoyl-CoA + 0.0005 docosanoyl-CoA + 0.0005 eicosanoyl-CoA + 0.0012 gamma-linolenoyl-CoA + 0.0005 heneicosanoyl-CoA + 0.0005 heptadecanoyl-CoA + 0.0005 hexacosanoyl-CoA + 0.0005 hexacosenoyl-CoA + 0.0005 lauroyl-CoA + 0.0019 linolenoyl-CoA + 0.0678 linoleoyl-CoA + 0.0056 myristoyl-CoA + 0.0005 nonadecanoyl-CoA + 0.136 oleoyl-CoA + 0.0005 palmitoleoyl-CoA + 0.0678 palmitoyl-CoA + 0.0005 pentadecanoyl-CoA + 0.3553 stearoyl-CoA + 0.0005 tetracosanoyl-CoA + 0.0005 tricosanoyl-CoA + 0.0005 tridecanoyl-CoA -> acyl-CoA-LD-PI pool (liver tissue) | cytosol | - | - | 16137928
acyl-CoA-LD-SM pool (liver tissue) formation | 0.002 (10Z)-heptadecenoyl-CoA + 0.002 (11Z)-docosenoyl-CoA + 0.002 (11Z)-eicosenoyl-CoA + 0.002 (11Z,14Z)-eicosadienoyl-CoA + 0.002 (11Z,14Z,17Z)-eicosatrienoyl-CoA + 0.002 (13Z)-docosenoyl-CoA + 0.002 (13Z)-eicosenoyl-CoA + 0.002 (13Z)-octadecenoyl-CoA + 0.002 (13Z,16Z)-docosadienoyl-CoA + 0.002 (15Z)-tetracosenoyl-CoA + 0.002 (4Z,7Z,10Z,13Z,16Z)-docosapentaenoyl-CoA + 0.003 (4Z,7Z,10Z,13Z,16Z,19Z)-docosahexaenoyl-CoA + 0.002 (5Z,8Z,11Z)-eicosatrienoyl-CoA + 0.0068 (5Z,8Z,11Z,14Z,17Z)-eicosapentaenoyl-CoA + 0.002 (6Z,9Z)-octadecadienoyl-CoA + 0.002 (6Z,9Z,12Z,15Z)-octadecatetraenoyl-CoA + 0.002 (6Z,9Z,12Z,15Z,18Z)-tetracosapentaenoyl-CoA + 0.002 (6Z,9Z,12Z,15Z,18Z,21Z)-tetracosahexaenoyl-CoA + 0.002 (7Z)-octadecenoyl-CoA + 0.002 (7Z)-tetradecenoyl-CoA + 0.002 (7Z,10Z,13Z,16Z)-docosatetraenoyl-CoA + 0.002 (7Z,10Z,13Z,16Z,19Z)-docosapentaenoyl-CoA + 0.002 (8Z,11Z)-eicosadienoyl-CoA + 0.002 (8Z,11Z,14Z,17Z)-eicosatetraenoyl-CoA + 0.002 (9E)-octadecenoyl-CoA + 0.002 (9E)-tetradecenoyl-CoA + 0.002 (9Z,12Z,15Z,18Z)-tetracosatetraenoyl-CoA + 0.002 (9Z,12Z,15Z,18Z,21Z)-tetracosapentaenoyl-CoA + 0.002 10,13,16,19-docosatetraenoyl-CoA + 0.002 10,13,16-docosatrienoyl-CoA + 0.002 12,15,18,21-tetracosatetraenoyl-CoA + 0.002 13,16,19-docosatrienoyl-CoA + 0.002 5-tetradecenoyl-CoA + 0.0358 7-hexadecenoyl-CoA + 0.002 9-eicosenoyl-CoA + 0.002 9-heptadecenoyl-CoA + 0.0136 arachidonoyl-CoA + 0.0453 cis-vaccenoyl-CoA + 0.002 dihomo-gamma-linolenoyl-CoA + 0.002 docosanoyl-CoA + 0.002 eicosanoyl-CoA + 0.002 gamma-linolenoyl-CoA + 0.002 heneicosanoyl-CoA + 0.002 heptadecanoyl-CoA + 0.002 hexacosanoyl-CoA + 0.002 hexacosenoyl-CoA + 0.002 lauroyl-CoA + 0.0075 linolenoyl-CoA + 0.025 linoleoyl-CoA + 0.011 myristoyl-CoA + 0.002 nonadecanoyl-CoA + 0.061 oleoyl-CoA + 0.002 palmitoleoyl-CoA + 0.557 palmitoyl-CoA + 0.002 pentadecanoyl-CoA + 0.138 stearoyl-CoA + 0.002 tetracosanoyl-CoA + 0.002 tricosanoyl-CoA + 0.002 tridecanoyl-CoA -> acyl-CoA-LD-SM pool (liver tissue) | cytosol | - | - | 16137929
acyl-CoA-bile-PC pool formation | 0.0001 (10Z)-heptadecenoyl-CoA + 0.0001 (11Z)-docosenoyl-CoA + 0.0001 (11Z)-eicosenoyl-CoA + 0.0001 (11Z,14Z)-eicosadienoyl-CoA + 0.0001 (11Z,14Z,17Z)-eicosatrienoyl-CoA + 0.0001 (13Z)-docosenoyl-CoA + 0.0001 (13Z)-eicosenoyl-CoA + 0.0001 (13Z)-octadecenoyl-CoA + 0.0001 (13Z,16Z)-docosadienoyl-CoA + 0.0001 (15Z)-tetracosenoyl-CoA + 0.0016 (4Z,7Z,10Z,13Z,16Z)-docosapentaenoyl-CoA + 0.0081 (4Z,7Z,10Z,13Z,16Z,19Z)-docosahexaenoyl-CoA + 0.0001 (5Z,8Z,11Z)-eicosatrienoyl-CoA + 0.0003 (5Z,8Z,11Z,14Z,17Z)-eicosapentaenoyl-CoA + 0.0001 (6Z,9Z)-octadecadienoyl-CoA + 0.0025 (6Z,9Z,12Z,15Z)-octadecatetraenoyl-CoA + 0.0001 (6Z,9Z,12Z,15Z,18Z)-tetracosapentaenoyl-CoA + 0.0001 (6Z,9Z,12Z,15Z,18Z,21Z)-tetracosahexaenoyl-CoA + 0.0001 (7Z)-octadecenoyl-CoA + 0.0001 (7Z)-tetradecenoyl-CoA + 0.0032 (7Z,10Z,13Z,16Z)-docosatetraenoyl-CoA + 0.0018 (7Z,10Z,13Z,16Z,19Z)-docosapentaenoyl-CoA + 0.0001 (8Z,11Z)-eicosadienoyl-CoA + 0.0001 (8Z,11Z,14Z,17Z)-eicosatetraenoyl-CoA + 0.0001 (9E)-octadecenoyl-CoA + 0.0001 (9E)-tetradecenoyl-CoA + 0.0001 (9Z,12Z,15Z,18Z)-tetracosatetraenoyl-CoA + 0.0001 (9Z,12Z,15Z,18Z,21Z)-tetracosapentaenoyl-CoA + 0.0001 10,13,16,19-docosatetraenoyl-CoA + 0.0001 10,13,16-docosatrienoyl-CoA + 0.0001 12,15,18,21-tetracosatetraenoyl-CoA + 0.0001 13,16,19-docosatrienoyl-CoA + 0.0001 5-tetradecenoyl-CoA + 0.0229 7-hexadecenoyl-CoA + 0.0001 9-eicosenoyl-CoA + 0.0001 9-heptadecenoyl-CoA + 0.0521 arachidonoyl-CoA + 0.0217 cis-vaccenoyl-CoA + 0.0023 dihomo-gamma-linolenoyl-CoA + 0.0001 docosanoyl-CoA + 0.0001 eicosanoyl-CoA + 0.003 gamma-linolenoyl-CoA + 0.0001 heneicosanoyl-CoA + 0.0001 heptadecanoyl-CoA + 0.0001 hexacosanoyl-CoA + 0.0001 hexacosenoyl-CoA + 0.0001 lauroyl-CoA + 0.0119 linolenoyl-CoA + 0.281 linoleoyl-CoA + 0.0024 myristoyl-CoA + 0.0001 nonadecanoyl-CoA + 0.4226 oleoyl-CoA + 0.0001 palmitoleoyl-CoA + 0.12 palmitoyl-CoA + 0.0001 pentadecanoyl-CoA + 0.0384 stearoyl-CoA + 0.0001 tetracosanoyl-CoA + 0.0001 tricosanoyl-CoA + 0.0001 tridecanoyl-CoA -> acyl-CoA-bile-PC pool | cytosol | - | - | 3111757
cholesterol-ester pool formation and breakdown | cholesterol-ester pool <-> 0.0004 cholesterol-ester-10,13,16,19-docosa + 0.0004 cholesterol-ester-10,13,16-docosa + 0.0004 cholesterol-ester-10-hepta + 0.0004 cholesterol-ester-11,14,17-eico + 0.0004 cholesterol-ester-11,14-eicosa + 0.0004 cholesterol-ester-11-docose + 0.0004 cholesterol-ester-11-eico + 0.0004 cholesterol-ester-12,15,18,21-tetracosa + 0.0004 cholesterol-ester-13,16,19-doco + 0.0004 cholesterol-ester-13,16-docosa + 0.0004 cholesterol-ester-13-docose + 0.0004 cholesterol-ester-13-eicose + 0.0004 cholesterol-ester-13-octade + 0.0004 cholesterol-ester-15-tetra + 0.0278 cholesterol-ester-4,7,10,13,16,19-doco + 0.0038 cholesterol-ester-4,7,10,13,16-docosa + 0.0116 cholesteryl (5Z,8Z,11Z,14Z,17Z)-eicosapentaenoate + 0.0004 cholesterol-ester-5,8,11-eico + 0.0004 cholesterol-ester-5-tetra + 0.0004 cholesterol-ester-6,9,12,15,18,21-tetra + 0.0004 cholesterol-ester-6,9,12,15,18-tetraco + 0.0025 cholesterol-ester-6,9,12,15-octa + 0.0004 cholesterol-ester-6,9-octa + 0.0059 cholesterol-ester-7,10,13,16,19-docosa + 0.0014 cholesterol-ester-7,10,13,16-docosa + 0.0004 cholesterol-ester-7-hexa + 0.0004 cholesterol-ester-7-octade + 0.0004 cholesterol-ester-7-tetrade + 0.0115 cholesterol-ester-8,11,14,17-eico + 0.0004 cholesterol-ester-8,11-eico + 0.0004 cholesterol-ester-9,12,15,18,21-tetra + 0.0004 cholesterol-ester-9,12,15,18-tetraco + 0.0004 cholesterol-ester-9-eicose + 0.0004 cholesterol-ester-9-heptade + 0.0004 cholesterol-ester-9-octa + 0.0004 cholesterol-ester-9-tetrade + 0.1083 cholesterol-ester-arach + 0.025 cholesterol-ester-cis-vac + 0.0215 cholesterol-ester-dihomo-gamma + 0.0004 cholesterol-ester-docosa + 0.0004 cholesterol-ester-eico + 0.0029 cholesterol-ester-gamma-lin + 0.0004 cholesterol-ester-heneico + 0.0004 cholesterol-ester-hepta + 0.0004 cholesterol-ester-hexacosa + 0.0004 cholesterol-ester-hexecose + 0.0004 cholesterol-ester-laur + 0.1915 cholesterol-ester-lin + 0.0084 cholesterol-ester-linolen + 0.0133 cholesterol-ester-myrist + 0.0004 cholesterol-ester-nanode + 0.1545 cholesterol-ester-ol + 0.222 cholesterol-ester-palm + 0.0219 cholesterol-ester-palmn + 0.0004 cholesterol-ester-penta + 0.1498 cholesterol-ester-stea + 0.0004 cholesterol-ester-tetraco + 0.0004 cholesterol-ester-trico + 0.0004 cholesterol-ester-tridec | endoplasmic reticulum | - | - | -

Subsystem: Pool reactions